GLUTATHIONE METABOLISM in an organism or community that the file does not name
Subsystem of reduced_model_ZeLa_P2_Bio145 (LewisLabUCSD/iCHO3K), a genome-scale metabolic model of an organism or community that the file does not name. It holds 17 reactions and 20 genes.

- h2o + o2 + s-sulfanylglutathione => proton + reduced glutathione + sulfurous acid in the mitochondrion. persulfide dioxygenase, encoded by Ethe1.
- 2 reduced glutathione + 3 hydrogen peroxide => 4 h2o + o2 + oxidized glutathione in the mitochondrion. glutathione peroxidase and catalase, mitochondria, encoded by Gpx4.
- nicotinamide adenine dinucleotide + 2 reduced glutathione <=> proton + nicotinamide adenine dinucleotide - reduced + oxidized glutathione in the mitochondrion. glutathione:NAD+ oxidoreductase Glutamate metabolism EC:1.8.1.7, encoded by Gsr.
- 2 reduced glutathione + hydrogen peroxide => 2 h2o + oxidized glutathione in the mitochondrion. glutathione peroxidase, mitochondria (EC 1.11.1.9), encoded by Gpx4 or Prdx3 or Gpx1.
- 5 l glutamyl l alanine c8h13n2o5 [extracellular space] => l-alanine [cytosol] + 5-oxoproline [cytosol]. gamma-glutamylcyclotransferase, encoded by Ggct.
- atp c10h12n5o13p3 + 2 h2o + 5-oxoproline => proton + l-glutamate(1-) + phosphate + adp c10h12n5o10p2 in the cytosol. 5-Oxoproline amidohydrolase (ATP-hydrolysing) (ir), encoded by Oplah.
- atp c10h12n5o13p3 + l-glutamate(1-) + l-cysteine => proton + phosphate + adp c10h12n5o10p2 + gamma-l-glutamyl-l-cysteine in the cytosol. Gamma-glutamylcysteine synthetase (EC 6.3.2.2), encoded by Gclc and Gclm.
- atp c10h12n5o13p3 + glycine + gamma-l-glutamyl-l-cysteine => proton + reduced glutathione + phosphate + adp c10h12n5o10p2 in the cytosol. glutathione synthetase (EC 6.3.2.3), encoded by Gss.
- hydrogen peroxide + 2 reduced glutathione => 2 h2o + oxidized glutathione in the cytosol. glutathione peroxidase, encoded by Gpx2 or Gpx1 or Gpx4 or Gpx7.
- nicotinamide adenine dinucleotide + 2 reduced glutathione <=> proton + nicotinamide adenine dinucleotide - reduced + oxidized glutathione in the cytosol. glutathione:NAD+ oxidoreductase Glutamate metabolism EC:1.8.1.7, encoded by Gsr.
- 3 hydrogen peroxide + 2 reduced glutathione => 4 h2o + o2 + oxidized glutathione in the cytosol. glutathione peroxidase and catalase, encoded by Gpx2 or Gpx1 or Gpx4 or Gpx7 or Cat.
- atp c10h12n5o13p3 [cytosol] + h2o [cytosol] + reduced glutathione [cytosol] => proton [cytosol] + phosphate [cytosol] + adp c10h12n5o10p2 [cytosol] + reduced glutathione [mitochondrion]. Glutathione transport into mitochondria, no gene assigned.
- h2o + reduced glutathione => l-glutamate(1-) + cys gly c5h10n2o3s in the cytosol. gamma-glutamyltranspeptidase Glutathione metabolism EC:3.4.11.4, encoded by (Ggt5 or Ggt1 or Ggt1 or Ggt7 or Ggt6) or ((Ggt5 or Ggt1 or Ggt1 or Ggt7 or Ggt6) and Ggt1).
- h2o + cys gly c5h10n2o3s => glycine + l-cysteine in the cytosol. alanyl aminopeptidase (cys-gly) (EC 3.4.11.1, 3.4.11.2, 3.4.11.23), encoded by Anpep.
- gamma-l-glutamyl-l-cysteine => l-cysteine + 5-oxoproline in the cytosol. (5-L-Glutamyl)-L-amino-acid 5-glutamyltransferase (cyclizing) (EC 2.3.2.4), encoded by Ggct.
- hydrogen peroxide + 2 reduced glutathione => 2 h2o + oxidized glutathione in the extracellular space. glutathione peroxidase (e) (EC 1.11.1.9), encoded by Gpx3 or Gpx6 or Gpx7 or Gpx2 or Gpx1.
- h2o + reduced glutathione <=> cys gly c5h10n2o3s + l-glutamate(1-) in the extracellular space. gamma-glutamyltranspeptidase Glutathione metabolism EC:3.4.11.4, encoded by (Ggt5 or Ggt1 or Ggt1 or Ggt7 or Ggt6) or ((Ggt5 or Ggt1 or Ggt1 or Ggt7 or Ggt6) and Ggt1).

Genes: Ethe1, Anpep, Ggct, Gclc, Gclm, Gpx2, Gpx1, Gpx4, Gpx7, Cat, Gpx3, Gpx6, Prdx3, Gss, Oplah, Gsr, Ggt5, Ggt1, Ggt7, Ggt6